One subsystem of Path2Models BMID000000141366, a genome-scale metabolic model of Staphylococcus saprophyticus subsp. saprophyticus (strain ATCC 15305 / DSM 20229): 43 reactions and 15 genes.
The model assigns no subsystems; reactions are grouped by the KEGG pathway of their KEGG reaction, so a group may be only a fragment of its pathway. Arrows are two-way because the pipeline did not curate directions.

1. R07765, EC 1.3.1.93
   H(+) + NADH(2-) + (2E)-Octadecenoyl-[acp] <=> Octadecanoyl-[acyl-carrier protein] + NAD(+)  (intracellular)
   Genes: fabI [SSP1774]

2. Hexadecanoyl-[acyl-carrier protein]:malonyl-CoA C-acyltransferase(decarboxylating, oxoacyl- and enoyl-reducing), EC 1.3.1.9, 2.3.1.86
   H(+) + NADH(2-) + trans-Hexadec-2-enoyl-[acp] <=> NAD(+) + palmitoyl-[acyl-carrier protein]  (intracellular)
   Genes: fabI [SSP1774]

3. R07762, EC 2.3.1.179, 2.3.1.199, 2.3.1.41
   CO(2) + 3-Oxostearoyl-[acp] + holo-[acyl-carrier protein] <=> carboxyacetyl-[acyl-carrier protein] + palmitoyl-[acyl-carrier protein]  (intracellular)
   Genes: fabF [SSP1797]

4. Hexadecanoyl-[acyl-carrier protein:malonyl-CoA C-acyltransferase(decarboxylating, oxoacyl- and enoyl-reducing and thioester-hydrolysing), EC 1.3.1.10, 2.3.1.85
   H(+) + trans-Hexadec-2-enoyl-[acp] + NADPH <=> NADP(+) + palmitoyl-[acyl-carrier protein]  (intracellular)
   Genes: fabI [SSP1774]

5. R07763, EC 1.1.1.100
   H(+) + 3-Oxostearoyl-[acp] + NADPH <=> 3-Hydroxyoctadecanoyl-[acp] + NADP(+)  (intracellular)
   Genes: ymfI [SSP1485] or SSP_RS07750 [SSP1530] or fabG [SSP1538]

6. R07764, EC 4.2.1.134
   H2O + (2E)-Octadecenoyl-[acp] <=> 3-Hydroxyoctadecanoyl-[acp]  (intracellular)
   Genes: fabZ [SSP0785]

7. (3R)-3-Hydroxypalmitoyl-[acyl-carrier-protein]:NADP+ oxidoreductase, EC 1.1.1.100, 2.3.1.85, 2.3.1.86
   H(+) + 3-oxopalmitoyl-[acyl-carrier protein] + NADPH <=> (3R)-3-Hydroxypalmitoyl-[acyl-carrier protein] + NADP(+)  (intracellular)
   Genes: ymfI [SSP1485] or SSP_RS07750 [SSP1530] or fabG [SSP1538]

8. (3R)-3-Hydroxypalmitoyl-[acyl-carrier-protein] hydro-lyase, EC 2.3.1.85, 2.3.1.86, 4.2.1.59, 4.2.1.61
   H2O + trans-Hexadec-2-enoyl-[acp] <=> (3R)-3-Hydroxypalmitoyl-[acyl-carrier protein]  (intracellular)
   Genes: fabZ [SSP0785]

9. (3R)-3-Hydroxytetradecanoyl-[acyl-carrier-protein]:NADP+ oxidoreductase, EC 1.1.1.100, 2.3.1.85, 2.3.1.86
   H(+) + 3-Oxotetradecanoyl-[acp] + NADPH <=> (3R)-3-Hydroxytetradecanoyl-[acyl-carrier protein] + NADP(+)  (intracellular)
   Genes: ymfI [SSP1485] or SSP_RS07750 [SSP1530] or fabG [SSP1538]

10. (3R)-3-Hydroxypalmitoyl-[acyl-carrier-protein] hydro-lyase, EC 2.3.1.85, 2.3.1.86, 4.2.1.59, 4.2.1.61
   H2O + trans-Tetradec-2-enoyl-[acp] <=> (3R)-3-Hydroxytetradecanoyl-[acyl-carrier protein]  (intracellular)
   Genes: fabZ [SSP0785]

11. (3R)-3-Hydroxydodecanoyl-[acyl-carrier-protein]:NADP+ oxidoreductase, EC 1.1.1.100, 2.3.1.85, 2.3.1.86
   H(+) + 3-Oxododecanoyl-[acp] + NADPH <=> (R)-3-Hydroxydodecanoyl-[acp] + NADP(+)  (intracellular)
   Genes: ymfI [SSP1485] or SSP_RS07750 [SSP1530] or fabG [SSP1538]

12. (3R)-3-Hydroxybutanoyl-[acyl-carrier-protein] hydro-lyase, EC 2.3.1.85, 2.3.1.86, 4.2.1.58, 4.2.1.59, 4.2.1.60, 4.2.1.61
   H2O + trans-Dodec-2-enoyl-[acp] <=> (R)-3-Hydroxydodecanoyl-[acp]  (intracellular)
   Genes: fabZ [SSP0785]

13. (3R)-3-Hydroxydecanoyl-[acyl-carrier-protein]:NADP+ oxidoreductase, EC 1.1.1.100, 2.3.1.85, 2.3.1.86
   H(+) + 3-Oxodecanoyl-[acp] + NADPH <=> (3R)-3-Hydroxydecanoyl-[acyl-carrier protein] + NADP(+)  (intracellular)
   Genes: ymfI [SSP1485] or SSP_RS07750 [SSP1530] or fabG [SSP1538]

14. (3R)-3-Hydroxybutanoyl-[acyl-carrier-protein] hydro-lyase, EC 2.3.1.85, 2.3.1.86, 4.2.1.58, 4.2.1.59, 4.2.1.60, 4.2.1.61
   H2O + trans-Dec-2-enoyl-[acp] <=> (3R)-3-Hydroxydecanoyl-[acyl-carrier protein]  (intracellular)
   Genes: fabZ [SSP0785]

15. (3R)-3-Hydroxyoctanoyl-[acyl-carrier-protein]:NADP+ oxidoreductase, EC 1.1.1.100, 2.3.1.85, 2.3.1.86
   H(+) + 3-Oxooctanoyl-[acp] + NADPH <=> (3R)-3-Hydroxyoctanoyl-[acyl-carrier protein] + NADP(+)  (intracellular)
   Genes: ymfI [SSP1485] or SSP_RS07750 [SSP1530] or fabG [SSP1538]

16. (3R)-3-Hydroxybutanoyl-[acyl-carrier-protein] hydro-lyase, EC 2.3.1.85, 2.3.1.86, 4.2.1.58, 4.2.1.59, 4.2.1.61
   H2O + trans-Oct-2-enoyl-[acp] <=> (3R)-3-Hydroxyoctanoyl-[acyl-carrier protein]  (intracellular)
   Genes: fabZ [SSP0785]

17. (3R)-3-Hydroxyhexanoyl-[acyl-carrier-protein]:NADP+ oxidoreductase, EC 1.1.1.100, 2.3.1.85, 2.3.1.86
   H(+) + 3-Oxohexanoyl-[acp] + NADPH <=> (R)-3-Hydroxyhexanoyl-[acp] + NADP(+)  (intracellular)
   Genes: ymfI [SSP1485] or SSP_RS07750 [SSP1530] or fabG [SSP1538]

18. (3R)-3-Hydroxybutanoyl-[acyl-carrier-protein] hydro-lyase, EC 2.3.1.85, 2.3.1.86, 4.2.1.58, 4.2.1.59
   H2O + trans-Hex-2-enoyl-[acp] <=> (R)-3-Hydroxyhexanoyl-[acp]  (intracellular)
   Genes: fabZ [SSP0785]

19. (3R)-3-Hydroxybutanoyl-[acyl-carrier protein]:NADP+ oxidoreductase, EC 1.1.1.100, 2.3.1.85, 2.3.1.86
   H(+) + acetoacetyl-[acyl-carrier protein] + NADPH <=> NADP(+) + (3R)-3-Hydroxybutanoyl-[acyl-carrier protein]  (intracellular)
   Genes: ymfI [SSP1485] or SSP_RS07750 [SSP1530] or fabG [SSP1538]

20. (3R)-3-Hydroxybutanoyl-[acyl-carrier-protein] hydro-lyase, EC 4.2.1.58, 4.2.1.59
   H2O + But-2-enoyl-[acyl-carrier protein] <=> (3R)-3-Hydroxybutanoyl-[acyl-carrier protein]  (intracellular)
   Genes: fabZ [SSP0785]

21. Tetradecanoyl-[acyl-carrier protein]:malonyl-CoA C-acyltransferase(decarboxylating, oxoacyl- and enoyl-reducing and thioester-hydrolysing), EC 1.3.1.10, 2.3.1.85
   H(+) + trans-Tetradec-2-enoyl-[acp] + NADPH <=> NADP(+) + myristoyl-[acyl-carrier protein]  (intracellular)
   Genes: fabI [SSP1774]

22. Tetradecanoyl-[acyl-carrier protein]:malonyl-[acyl-carrier-protein] C-acyltransferase (decarboxylating), EC 2.3.1.179, 2.3.1.180, 2.3.1.41, 2.3.1.85, 2.3.1.86
   CO(2) + 3-oxopalmitoyl-[acyl-carrier protein] + holo-[acyl-carrier protein] <=> carboxyacetyl-[acyl-carrier protein] + myristoyl-[acyl-carrier protein]  (intracellular)
   Genes: fabF [SSP1797]

23. Acyl-[acyl-carrier-protein]:malonyl-[acyl-carrier-protein] C-acyltransferase (decarboxylating), EC 2.3.1.179, 2.3.1.180, 2.3.1.41, 2.3.1.85, 2.3.1.86
   acetyl-[acyl-carrier protein] + carboxyacetyl-[acyl-carrier protein] <=> acetoacetyl-[acyl-carrier protein] + CO(2) + holo-[acyl-carrier protein]  (intracellular)
   Genes: SSP_RS09035 [SSP1798] or fabF [SSP1797]

24. acetyl-CoA:[acyl-carrier-protein] S-acetyltransferase, EC 2.3.1.179, 2.3.1.180, 2.3.1.38, 2.3.1.41, 2.3.1.85, 2.3.1.86
   CoA + acetyl-[acyl-carrier protein] <=> acetyl-CoA(4-) + holo-[acyl-carrier protein]  (intracellular)
   Genes: SSP_RS09035 [SSP1798]

25. dodecanoyl-[acyl-carrier-protein]:malonyl-[acyl-carrier-protein] C-acyltransferase (decarboxylating), EC 2.3.1.179, 2.3.1.180, 2.3.1.41, 2.3.1.85, 2.3.1.86
   CO(2) + 3-Oxotetradecanoyl-[acp] + holo-[acyl-carrier protein] <=> carboxyacetyl-[acyl-carrier protein] + a dodecanoyl-[acp]  (intracellular)
   Genes: fabF [SSP1797]

26. Dodecanoyl-[acyl-carrier protein]:malonyl-CoA C-acyltransferase(decarboxylating, oxoacyl- and enoyl-reducing), EC 1.3.1.9, 2.3.1.86
   H(+) + NADH(2-) + trans-Dodec-2-enoyl-[acp] <=> a dodecanoyl-[acp] + NAD(+)  (intracellular)
   Genes: fabI [SSP1774]

27. Dodecanoyl-[acyl-carrier protein]: malonyl-CoA C-acyltransferase(decarboxylating, oxoacyl- and enoyl-reducing and thioester-hydrolysing), EC 1.3.1.10, 2.3.1.85
   H(+) + trans-Dodec-2-enoyl-[acp] + NADPH <=> NADP(+) + a dodecanoyl-[acp]  (intracellular)
   Genes: fabI [SSP1774]

28. Decanoyl-[acyl-carrier protein]:malonyl-CoA C-acyltransferase(decarboxylating, oxoacyl- and enoyl-reducing and thioester-hydrolysing), EC 1.3.1.10, 2.3.1.85
   H(+) + trans-Dec-2-enoyl-[acp] + NADPH <=> decanoyl-[acyl-carrier protein] + NADP(+)  (intracellular)
   Genes: fabI [SSP1774]

29. Decanoyl-[acyl-carrier protein]:malonyl-[acyl-carrier-protein] C-acyltransferase (decarboxylating), EC 2.3.1.179, 2.3.1.180, 2.3.1.41, 2.3.1.85, 2.3.1.86
   CO(2) + 3-Oxododecanoyl-[acp] + holo-[acyl-carrier protein] <=> decanoyl-[acyl-carrier protein] + carboxyacetyl-[acyl-carrier protein]  (intracellular)
   Genes: fabF [SSP1797]

30. Decanoyl-[acyl-carrier protein]:malonyl-CoA C-acyltransferase(decarboxylating, oxoacyl- and enoyl-reducing), EC 1.3.1.9, 2.3.1.86
   H(+) + NADH(2-) + trans-Dec-2-enoyl-[acp] <=> decanoyl-[acyl-carrier protein] + NAD(+)  (intracellular)
   Genes: fabI [SSP1774]

31. Tetradecanoyl-[acyl-carrier protein]:malonyl-CoA C-acyltransferase(decarboxylating, oxoacyl- and enoyl-reducing), EC 1.3.1.9, 2.3.1.86
   H(+) + NADH(2-) + trans-Tetradec-2-enoyl-[acp] <=> myristoyl-[acyl-carrier protein] + NAD(+)  (intracellular)
   Genes: fabI [SSP1774]

32. Octanoyl-[acyl-carrier protein]:malonyl-CoA C-acyltransferase(decarboxylating, oxoacyl- and enoyl-reducing), EC 1.3.1.9, 2.3.1.86
   H(+) + NADH(2-) + trans-Oct-2-enoyl-[acp] <=> NAD(+) + octanoyl-[acyl-carrier protein]  (intracellular)
   Genes: fabI [SSP1774]

33. Hexanoyl-[acyl-carrier protein]:malonyl-CoA C-acyltransferase(decarboxylating, oxoacyl- and enoyl-reducing), EC 1.3.1.9, 2.3.1.86
   H(+) + NADH(2-) + trans-Hex-2-enoyl-[acp] <=> Hexanoyl-[acp] + NAD(+)  (intracellular)
   Genes: fabI [SSP1774]

34. hexanoyl-[acyl-carrier protein]:malonyl-[acyl-carrier-protein] C-acyltransferase (decarboxylating), EC 2.3.1.179, 2.3.1.180, 2.3.1.41, 2.3.1.85, 2.3.1.86
   CO(2) + 3-Oxooctanoyl-[acp] + holo-[acyl-carrier protein] <=> carboxyacetyl-[acyl-carrier protein] + Hexanoyl-[acp]  (intracellular)
   Genes: fabF [SSP1797]

35. Hexanoyl-[acyl-carrier protein]:oxoacyl- and enoyl-reducing and thioester-hydrolysing), EC 1.3.1.10, 2.3.1.85
   H(+) + trans-Hex-2-enoyl-[acp] + NADPH <=> Hexanoyl-[acp] + NADP(+)  (intracellular)
   Genes: fabI [SSP1774]

36. Octanoyl-[acyl-carrier protein]:malonyl-CoA C-acyltransferase(decarboxylating, oxoacyl- and enoyl-reducing and thioester-hydrolysing), EC 1.3.1.10, 2.3.1.85
   H(+) + trans-Oct-2-enoyl-[acp] + NADPH <=> NADP(+) + octanoyl-[acyl-carrier protein]  (intracellular)
   Genes: fabI [SSP1774]

37. Butyryl-[acyl-carrier protein]:malonyl-CoA C-acyltransferase(decarboxylating, oxoacyl- and enoyl-reducing and thioester-hydrolysing), EC 1.3.1.10
   H(+) + But-2-enoyl-[acyl-carrier protein] + NADPH <=> Butyryl-[acp] + NADP(+)  (intracellular)
   Genes: fabI [SSP1774]

38. butyryl-[acyl-carrier protein]:malonyl-[acyl-carrier-protein] C-acyltransferase (decarboxylating), EC 2.3.1.179, 2.3.1.180, 2.3.1.41, 2.3.1.85, 2.3.1.86
   CO(2) + 3-Oxohexanoyl-[acp] + holo-[acyl-carrier protein] <=> carboxyacetyl-[acyl-carrier protein] + Butyryl-[acp]  (intracellular)
   Genes: fabF [SSP1797]

39. Butyryl-[acyl-carrier protein]:malonyl-CoA C-acyltransferase(decarboxylating, oxoacyl- and enoyl-reducing), EC 1.3.1.9, 2.3.1.86
   H(+) + NADH(2-) + But-2-enoyl-[acyl-carrier protein] <=> Butyryl-[acp] + NAD(+)  (intracellular)
   Genes: fabI [SSP1774]

40. Octanoyl-[acyl-carrier protein]:malonyl-[acyl-carrier-protein] C-acyltransferase (decarboxylating), EC 2.3.1.179, 2.3.1.180, 2.3.1.41, 2.3.1.85, 2.3.1.86
   CO(2) + 3-Oxodecanoyl-[acp] + holo-[acyl-carrier protein] <=> carboxyacetyl-[acyl-carrier protein] + octanoyl-[acyl-carrier protein]  (intracellular)
   Genes: fabF [SSP1797]

41. Malonyl-CoA:[acyl-carrier-protein] S-malonyltransferase, EC 2.3.1.0, 2.3.1.39, 2.3.1.85, 2.3.1.86
   CoA + carboxyacetyl-[acyl-carrier protein] <=> malonyl-CoA(5-) + holo-[acyl-carrier protein]  (intracellular)
   Genes: fabD [SSP1539]

42. Acetyl-CoA:carbon-dioxide ligase (ADP-forming), EC 6.4.1.2
   H(+) + malonyl-CoA(5-) + ADP + phosphate <=> acetyl-CoA(4-) + ATP + bicarbonate  (intracellular)
   Genes: accD [SSP1066] or SSP_RS05465 [SSP1067] or SSP_RS05880 [SSP1155] or SSP_RS05885 [SSP1156] or accB [SSP1227] or accC [SSP1228]

43. Palmitate:CoA ligase (AMP-forming), EC 6.2.1.12, 6.2.1.3
   diphosphate(3-) + AMP + palmitoyl-CoA <=> palmitate + CoA + ATP  (intracellular)
   Genes: fadD [SSP2426]

Subsystem: Fatty acid biosynthesis